Organism: Homo sapiens
Category: Metabolite Pathway / Metabolic

## Reactions and transport
1. NADH + Dihydroxyacetone phosphate + Hydrogen Ion => NAD + Glycerol 3-phosphate; enzyme: Glycerol-3-phosphate dehydrogenase [NAD(+)], cytoplasmic (GPD1)
2. gamma-Linolenoyl-CoA + Glycerol 3-phosphate => Coenzyme A + LPA(18:3(6Z,9Z,12Z)/0:0); enzyme: Glycerol-3-phosphate acyltransferase 1, mitochondrial (GPAM)
3. LPA(18:3(6Z,9Z,12Z)/0:0) + Meadoyl-CoA => Coenzyme A + PA(18:3(6Z,9Z,12Z)/20:3(5Z,8Z,11Z)); enzyme: 1-acyl-sn-glycerol-3-phosphate acyltransferase alpha (AGPAT1)
4. Water + PA(18:3(6Z,9Z,12Z)/20:3(5Z,8Z,11Z)) => DG(18:3(6Z,9Z,12Z)/20:3(5Z,8Z,11Z)/0:0) + Phosphate; enzyme: Phosphatidate phosphatase LPIN1 (LPIN1)
5. DG(18:3(6Z,9Z,12Z)/20:3(5Z,8Z,11Z)/0:0) + Osbondoyl-CoA => Coenzyme A + TG(18:3(6Z,9Z,12Z)/20:3(5Z,8Z,11Z)/22:5(4Z,7Z,10Z,13Z,16Z)); enzyme: Diacylglycerol O-acyltransferase 1 (DGAT1)

## Linked pathways
Glycolysis via Dihydroxyacetone phosphate

## Proteins
Glycerol-3-phosphate acyltransferase 1, mitochondrial (GPAM, Q9HCL2); Glycerol-3-phosphate dehydrogenase [NAD(+)], cytoplasmic (GPD1, P21695); 1-acyl-sn-glycerol-3-phosphate acyltransferase alpha (AGPAT1, Q99943); Diacylglycerol O-acyltransferase 1 (DGAT1, O75907); Phosphatidate phosphatase LPIN1 (LPIN1, Q14693)

## Metabolites
Coenzyme A; DG(18:3(6Z,9Z,12Z)/20:3(5Z,8Z,11Z)/0:0); Dihydroxyacetone phosphate; Glycerol 3-phosphate; Hydrogen Ion; LPA(18:3(6Z,9Z,12Z)/0:0); Meadoyl-CoA; NAD; NADH; Osbondoyl-CoA; PA(18:3(6Z,9Z,12Z)/20:3(5Z,8Z,11Z)); Phosphate; TG(18:3(6Z,9Z,12Z)/20:3(5Z,8Z,11Z)/22:5(4Z,7Z,10Z,13Z,16Z)); Water; gamma-Linolenoyl-CoA

## Description
A triglyceride (TG, triacylglycerol, TAG, or triacylglyceride) is an ester derived from glycerol and three fatty acids. Triglycerides are the main constituents of body fat in humans and other animals, as well as vegetable fat. They are also present in the blood to enable the bidirectional transference of adipose fat and blood glucose from the liver, and are a major component of human skin oils. (Wikipedia) De novo biosynthesis of triglycerides is also known as the phosphatidic acid pathway, and it is mainly associated with the liver and adipose tissue. All membrane-localized enzymes are coloured dark green in the image. First, dihydroxyacetone phosphate (or glycerone phosphate) from glycolysis is used by the cytosolic enzyme glycerol-3-phosphate dehydrogenase [NAD(+)] to synthesize sn-glycerol 3-phosphate. Second, the mitochondrial outer membrane enzyme glycerol-3-phosphate acyltransferase esterifies an acyl-group to the sn-1 position of sn-glycerol 3-phosphate to form 1-acyl-sn-glycerol 3-phosphate (lysophosphatidic acid or LPA). The next three steps are localized to the endoplasmic reticulum membrane. The enzyme 1-acyl-sn-glycerol-3-phosphate acyltransferase converts LPA into phosphatidic acid (1,2-diacyl-sn-glycerol 3-phosphate) by esterifying an acyl-group to the sn-2 position of the glycerol backbone. Next, magnesium-dependent phosphatidate phosphatase catalyzes the conversion of phosphatidic acid into diacylglycerol. Last, the enzyme diacylglycerol O-acyltransferase synthesizes triacylglycerol from diacylglycerol and a fatty acyl-CoA.

## References
PMID 18238778, PMID 21873652, PMID 16214399, PMID 8944226, PMID 24549054, PMID 7772607, PMID 14702039, PMID 17974005

Pathway: De Novo Triacylglycerol Biosynthesis TG(18:3(6Z,9Z,12Z)/20:3(5Z,8Z,11Z)/22:5(4Z,7Z,10Z,13Z,16Z)) (SMP0024560, PW025435)